One subsystem of AGORA2 Clostridioides difficile QCD 97b34, a genome-scale metabolic model of Clostridioides difficile QCD 97b34, version 2.01: 4 reactions and 5 genes.

- ATP + Dimethylallyl diphosphate + H+ <-> Isopentenyladenosine-5-triphosphate + Diphosphate in the cytosol. 2-Isopentenyl-diphosphate:ATP delta2-isopentenyltransferase, encoded by QAD_RS0207315 or WP_042520463.1.
- O-Acetyl-L-serine + trans-Zeatin <-> Acetate + H+ + Lupinate in the cytosol. O-Acetyl-L-serine acetate-lyase (adding N6-substituted adenine), encoded by WP_003428627.1 or WP_009893063.1.
- ADP + Dimethylallyl diphosphate + H+ <-> Isopnetenyladenosine-5-diphosphate + Diphosphate in the cytosol. 2-Isopentenyl-diphosphate:ADP delta2-isopentenyltransferase, encoded by QAD_RS0207315 or WP_042520463.1.
- 2-[(2R,5Z)-2-Carboxy-4-methylthiazol-5(2H)-ylidene]ethyl phosphate <-> 4-Methyl-5-[2-(phosphonooxy)ethyl]-1,3-thiazole-2-carboxylate in the cytosol. Thiazole tautomerase (TenI), encoded by 479833.4.1320_3.peg.

Genes: QAD_RS0207315, WP_042520463.1, WP_003428627.1, WP_009893063.1, 479833.4.1320_3.peg

Subsystem: Zeatin biosynthesis